Fatty acid elongation - Elizabethkingia sp. M8
KEGG pathway eliz00062
Organism: Elizabethkingia sp. M8 (Prokaryotes > Bacteria > Bacteroidota > Elizabethkingia)
Derived from the reference map by orthology, which does not show that the pathway is active here.
Class: Metabolism > Lipid metabolism

[Reactions]
3-Oxoacyl-CoA <=> (3S)-3-Hydroxyacyl-CoA. (3S)-3-Hydroxyacyl-CoA + NAD+ <=> 3-Oxoacyl-CoA + NADH + H+ (R01778, EC 1.1.1.35). Catalysed by 3-hydroxyacyl-CoA dehydrogenase: JCR23_16115.
3-Oxohexanoyl-CoA <=> (S)-Hydroxyhexanoyl-CoA. (S)-Hydroxyhexanoyl-CoA + NAD+ <=> 3-Oxohexanoyl-CoA + NADH + H+ (R04748, EC 1.1.1.35). Catalysed by 3-hydroxyacyl-CoA dehydrogenase: JCR23_16115.
3-Oxooctanoyl-CoA <=> (S)-3-Hydroxyoctanoyl-CoA. (S)-3-Hydroxyoctanoyl-CoA + NAD+ <=> 3-Oxooctanoyl-CoA + NADH + H+ (R04745, EC 1.1.1.35). Catalysed by 3-hydroxyacyl-CoA dehydrogenase: JCR23_16115.
3-Oxodecanoyl-CoA <=> (S)-Hydroxydecanoyl-CoA. (S)-Hydroxydecanoyl-CoA + NAD+ <=> 3-Oxodecanoyl-CoA + NADH + H+ (R04743, EC 1.1.1.35). Catalysed by 3-hydroxyacyl-CoA dehydrogenase: JCR23_16115.
3-Oxododecanoyl-CoA <=> (S)-3-Hydroxydodecanoyl-CoA. (S)-3-Hydroxydodecanoyl-CoA + NAD+ <=> 3-Oxododecanoyl-CoA + NADH + H+ (R04741, EC 1.1.1.35). Catalysed by 3-hydroxyacyl-CoA dehydrogenase: JCR23_16115.
3-Oxotetradecanoyl-CoA <=> (S)-3-Hydroxytetradecanoyl-CoA. (S)-3-Hydroxytetradecanoyl-CoA + NAD+ <=> 3-Oxotetradecanoyl-CoA + NADH (R04739, EC 1.1.1.35). Catalysed by 3-hydroxyacyl-CoA dehydrogenase: JCR23_16115.
3-Oxopalmitoyl-CoA <=> (S)-3-Hydroxyhexadecanoyl-CoA. (S)-3-Hydroxyhexadecanoyl-CoA + NAD+ <=> 3-Oxopalmitoyl-CoA + NADH + H+ (R04737, EC 1.1.1.35). Catalysed by 3-hydroxyacyl-CoA dehydrogenase: JCR23_16115.
